A KEGG organism pathway
Organism: Desulfohalobium retbaense (Prokaryotes > Bacteria > Thermodesulfobacteriota > Desulfohalobium) (part 4 of 5)
Derived from the reference map by orthology, which does not show that the pathway is active here.

Further reactions
  (Z)-But-2-ene-1,2,3-tricarboxylate <=> (2S,3R)-3-Hydroxybutane-1,2,3-tricarboxylate. (2S,3R)-3-Hydroxybutane-1,2,3-tricarboxylate <=> (Z)-But-2-ene-1,2,3-tricarboxylate + H2O (R04425, EC 4.2.1.99). Catalysed by aconitate hydratase A / 2-methylisocitrate dehydratase: Dret_1771.
  L-Leucine <=> 4-Methyl-2-oxopentanoate. L-Leucine + 2-Oxoglutarate <=> 4-Methyl-2-oxopentanoate + L-Glutamate (R01090, EC 2.6.1.42). Catalysed by branched-chain amino acid aminotransferase: Dret_0505, Dret_1107.
  Oxaloacetate <=> L-Aspartate. L-Aspartate + 2-Oxoglutarate <=> Oxaloacetate + L-Glutamate (R00355, EC 2.6.1.1). Catalysed by aspartate aminotransferase: Dret_0079; aspartate aminotransferase: Dret_2027.
  CO2 <=> Formylmethanofuran. Formylmethanofuran + 2 Oxidized ferredoxin + H2O <=> Methanofuran + 2 Reduced ferredoxin + CO2 + 2 H+ (R03015, EC 1.2.7.12). Catalysed by formylmethanofuran dehydrogenase subunit E: Dret_1225, Dret_2150.
  Coenzyme M 7-mercaptoheptanoylthreonine-phosphate heterodisulfide <=> Coenzyme B + Coenzyme M. Coenzyme B + Coenzyme M + 2 Oxidized ferredoxin <=> Coenzyme M 7-mercaptoheptanoylthreonine-phosphate heterodisulfide + 2 Reduced ferredoxin + 2 H+ (R11931, EC 1.8.7.3). Catalysed by heterodisulfide reductase subunit A2: Dret_0196, Dret_0418, Dret_0421, Dret_2260, Dret_2315; heterodisulfide reductase subunit B2: Dret_0197, Dret_0416, Dret_2316; heterodisulfide reductase subunit C2: Dret_0198, Dret_0417, Dret_2317.
  Coenzyme M 7-mercaptoheptanoylthreonine-phosphate heterodisulfide <=> Coenzyme B + Coenzyme M. Coenzyme B + Coenzyme M + 2 Coenzyme F420 + 2 Reduced ferredoxin + 2 H+ <=> Coenzyme M 7-mercaptoheptanoylthreonine-phosphate heterodisulfide + 2 Reduced coenzyme F420 + 2 Oxidized ferredoxin (R11928, EC 1.8.98.4). Catalysed by heterodisulfide reductase subunit A2: Dret_0196, Dret_0418, Dret_0421, Dret_2260, Dret_2315; heterodisulfide reductase subunit B2: Dret_0197, Dret_0416, Dret_2316; heterodisulfide reductase subunit C2: Dret_0198, Dret_0417, Dret_2317.
  Coenzyme M 7-mercaptoheptanoylthreonine-phosphate heterodisulfide <=> Coenzyme B + Coenzyme M. Coenzyme B + Coenzyme M + 2 Reduced ferredoxin + 2 H+ <=> Coenzyme M 7-mercaptoheptanoylthreonine-phosphate heterodisulfide + 2 Oxidized ferredoxin + 2 Hydrogen (R11943, EC 1.8.98.5). Catalysed by heterodisulfide reductase subunit A2: Dret_0196, Dret_0418, Dret_0421, Dret_2260, Dret_2315; heterodisulfide reductase subunit B2: Dret_0197, Dret_0416, Dret_2316; heterodisulfide reductase subunit C2: Dret_0198, Dret_0417, Dret_2317; F420-non-reducing hydrogenase large subunit: Dret_2258; F420-non-reducing hydrogenase iron-sulfur subunit: Dret_0195, Dret_0420, Dret_2314; F420-non-reducing hydrogenase small subunit: Dret_2259.
  Coenzyme M 7-mercaptoheptanoylthreonine-phosphate heterodisulfide <=> Coenzyme B + Coenzyme M. Coenzyme B + Coenzyme M + 2 Reduced ferredoxin + 2 CO2 + 2 H+ <=> Coenzyme M 7-mercaptoheptanoylthreonine-phosphate heterodisulfide + 2 Oxidized ferredoxin + 2 Formate (R11944, EC 1.8.98.6). Catalysed by formate dehydrogenase (coenzyme F420) beta subunit: Dret_0419; heterodisulfide reductase subunit A2: Dret_0196, Dret_0418, Dret_0421, Dret_2260, Dret_2315; heterodisulfide reductase subunit B2: Dret_0197, Dret_0416, Dret_2316; heterodisulfide reductase subunit C2: Dret_0198, Dret_0417, Dret_2317; F420-non-reducing hydrogenase iron-sulfur subunit: Dret_0195, Dret_0420, Dret_2314.
  Anthraniloyl-CoA <=> 2-Methylquinolin-4-ol. Anthraniloyl-CoA + 2 Malonyl-CoA <=> 2-Methylquinolin-4-ol + 3 CO2 + 3 CoA (R12049, EC 2.3.1.-). Catalysed by acyl carrier protein: Dret_1416.
  Indoleglycerol phosphate <=> Indole. Indoleglycerol phosphate <=> Indole + D-Glyceraldehyde 3-phosphate (R02340, EC 4.2.1.20). Catalysed by tryptophan synthase alpha chain: Dret_0125; tryptophan synthase beta chain: Dret_0124, Dret_0798.
  D-4'-Phosphopantothenate <=> (R)-4'-Phosphopantothenoyl-L-cysteine. CTP + D-4'-Phosphopantothenate + L-Cysteine <=> CMP + Diphosphate + (R)-4'-Phosphopantothenoyl-L-cysteine (R04231, EC 6.3.2.5). Catalysed by phosphopantothenoylcysteine decarboxylase / phosphopantothenate---cysteine ligase: Dret_2497.
  (R)-4'-Phosphopantothenoyl-L-cysteine <=> Pantetheine 4'-phosphate. (R)-4'-Phosphopantothenoyl-L-cysteine <=> Pantetheine 4'-phosphate + CO2 (R03269, EC 4.1.1.36). Catalysed by phosphopantothenoylcysteine decarboxylase / phosphopantothenate---cysteine ligase: Dret_2497.
  Pantetheine 4'-phosphate <=> Dephospho-CoA. ATP + Pantetheine 4'-phosphate <=> Diphosphate + Dephospho-CoA (R03035, EC 2.7.7.3). Catalysed by pantetheine-phosphate adenylyltransferase: Dret_1675.
  Hydroxylamine <=> Nitrite. Hydroxylamine + H2O + 4 Ferricytochrome c <=> Nitrite + 4 Ferrocytochrome c + 5 H+ (R10164, EC 1.7.2.6). Catalysed by hydroxylamine dehydrogenase: Dret_1248, Dret_2383.
  7,8-Dihydroneopterin 3'-triphosphate <=> 6-Carboxy-5,6,7,8-tetrahydropterin. 7,8-Dihydroneopterin 3'-triphosphate + H2O <=> 6-Carboxy-5,6,7,8-tetrahydropterin + Acetaldehyde + Triphosphate (R09959, EC 4.1.2.50). Catalysed by 6-pyruvoyltetrahydropterin/6-carboxytetrahydropterin synthase: Dret_1395.
  Acetate <=> Acetyl-CoA. ATP + Acetate + CoA <=> AMP + Diphosphate + Acetyl-CoA (R00235, EC 6.2.1.1). Catalysed by acetyl-CoA synthetase: Dret_0818, Dret_2132, Dret_2481.
  CO2 <=> CO. CO + H2O + 2 Oxidized ferredoxin <=> CO2 + 2 Reduced ferredoxin + 2 H+ (R07157, EC 1.2.7.4). Catalysed by anaerobic carbon-monoxide dehydrogenase iron sulfur subunit: Dret_1841; anaerobic carbon-monoxide dehydrogenase catalytic subunit: Dret_1234.
  5,10-Methylenetetrahydrofolate <=> 5-Methyltetrahydrofolate. 5-Methyltetrahydrofolate + NAD+ <=> 5,10-Methylenetetrahydrofolate + NADH + H+ (R07168, EC 1.5.1.54). Catalysed by methylenetetrahydrofolate reductase (NADH): Dret_1105.
  O-Phospho-4-hydroxy-L-threonine <=> 2-Amino-3-oxo-4-phosphonooxybutyrate. O-Phospho-4-hydroxy-L-threonine + NAD+ <=> 2-Amino-3-oxo-4-phosphonooxybutyrate + NADH + H+ (R05681, EC 1.1.1.262). Catalysed by 4-hydroxythreonine-4-phosphate dehydrogenase: Dret_0816.
  2-Amino-3-oxo-4-phosphonooxybutyrate <=> 3-Amino-2-oxopropyl phosphate. 2-Amino-3-oxo-4-phosphonooxybutyrate <=> 3-Amino-2-oxopropyl phosphate + CO2 (R07406, EC 1.1.1.262). Catalysed by 4-hydroxythreonine-4-phosphate dehydrogenase: Dret_0816.
  3-Amino-2-oxopropyl phosphate <=> Pyridoxine phosphate. 3-Amino-2-oxopropyl phosphate + 1-Deoxy-D-xylulose 5-phosphate <=> Pyridoxine phosphate + Orthophosphate + 2 H2O (R05838, EC 2.6.99.2). Catalysed by pyridoxine 5-phosphate synthase: Dret_1700.
  Thiamin monophosphate <=> Thiamine. Thiamin monophosphate + H2O <=> Thiamine + Orthophosphate (R02135, EC 3.1.3.1). Catalysed by alkaline phosphatase: Dret_2292.
  UDP-N-acetyl-alpha-D-glucosamine <=> UDP-2-acetamido-2,6-dideoxy-beta-L-arabino-hexos-4-ulose. UDP-N-acetyl-alpha-D-glucosamine <=> UDP-2-acetamido-2,6-dideoxy-beta-L-arabino-hexos-4-ulose + H2O (R09697, EC 4.2.1.115). Catalysed by UDP-N-acetylglucosamine 4,6-dehydratase: Dret_0609.
  (S)-Malate <=> Glyoxylate. (S)-Malate + CoA <=> Acetyl-CoA + H2O + Glyoxylate (R00472, EC 2.3.3.9). Catalysed by malate synthase: Dret_0331.
  7,8-Dihydroneopterin 3'-triphosphate <=> 6-Pyruvoyltetrahydropterin. 7,8-Dihydroneopterin 3'-triphosphate <=> 6-Pyruvoyltetrahydropterin + Triphosphate (R04286, EC 4.2.3.12). Catalysed by 6-pyruvoyltetrahydropterin/6-carboxytetrahydropterin synthase: Dret_1395.
  Ammonia <=> L-Glutamine. ATP + L-Glutamate + Ammonia <=> ADP + Orthophosphate + L-Glutamine (R00253, EC 6.3.1.2). Catalysed by glutamine synthetase: Dret_2389.
  D-Glyceraldehyde <=> D-Glycerate. D-Glyceraldehyde + H2O + Oxidized ferredoxin <=> D-Glycerate + H+ + Reduced ferredoxin (R08571, EC 1.2.7.5). Catalysed by aldehyde:ferredoxin oxidoreductase: Dret_0081, Dret_0175, Dret_1842, Dret_2319.
  L-Tyrosine <=> 3-(4-Hydroxyphenyl)pyruvate. L-Tyrosine + 2-Oxoglutarate <=> 3-(4-Hydroxyphenyl)pyruvate + L-Glutamate (R00734, EC 2.6.1.1, 2.6.1.9). Catalysed by aspartate aminotransferase: Dret_0079; histidinol-phosphate aminotransferase: Dret_2197; aspartate aminotransferase: Dret_2027.
  O-Phospho-L-homoserine <=> L-Threonine. O-Phospho-L-homoserine + H2O <=> L-Threonine + Orthophosphate (R01466, EC 4.2.3.1). Catalysed by threonine synthase: Dret_1099.
  Pantothenate <=> D-4'-Phosphopantothenate. ATP + Pantothenate <=> ADP + D-4'-Phosphopantothenate (R03018, EC 2.7.1.33). Catalysed by type III pantothenate kinase: Dret_0452.
  4'-Dephosphorylated 1-PEtN-KDO-lipid A <=> H. pylori KDO-lipid A. 4'-Dephosphorylated 1-PEtN-KDO-lipid A + H2O <=> H. pylori KDO-lipid A + (R)-3-(Tetradecanoyloxy)hexadecanoic acid (R12204, EC 3.1.1.-). Catalysed by lipid A 3-O-deacylase: Dret_1022.
  L-Serine <=> Pyruvate. L-Serine <=> Pyruvate + Ammonia (R00220, EC 4.3.1.17). Catalysed by L-serine dehydratase: Dret_2251.
  8-Amino-7-(carboxyamino)nonanoate <=> Dethiobiotin. 8-Amino-7-(carboxyamino)nonanoate + ATP <=> Dethiobiotin + ADP + Orthophosphate (R12934, EC 6.3.3.3). Catalysed by dethiobiotin synthetase: Dret_1047.
  S,S-Dimethyl-beta-propiothetin <=> Dimethyl sulfide + Acrylic acid (R02574, EC 4.4.1.3). Catalysed by dimethylpropiothetin dethiomethylase: Dret_1468.
  1D-myo-Inositol 3-phosphate <=> myo-Inositol. 1D-myo-Inositol 3-phosphate + H2O <=> myo-Inositol + Orthophosphate (R01187, EC 3.1.3.25). Catalysed by myo-inositol-1(or 4)-monophosphatase: Dret_1554.
  (S)-Malate <=> Pyruvate + CO2. (S)-Malate + NADP+ <=> Pyruvate + CO2 + NADPH + H+ (R00216, EC 1.1.1.40). Catalysed by malate dehydrogenase (oxaloacetate-decarboxylating)(NADP+): Dret_0778.
  UDP-alpha-D-galactose <=> UDP-glucose. UDP-glucose <=> UDP-alpha-D-galactose (R00291, EC 5.1.3.2). Catalysed by UDP-glucose 4-epimerase: Dret_1573.
  2-Oxo-2,3-dihydrofuran-5-acetate <=> 3-Oxoadipate. 2-Oxo-2,3-dihydrofuran-5-acetate + H2O <=> 3-Oxoadipate (R02991, EC 3.1.1.24). Catalysed by 3-oxoadipate enol-lactonase: Dret_0111.
  1-Acyl-sn-glycerol 3-phosphate <=> Phosphatidate. Phosphatidate + CoA <=> 1-Acyl-sn-glycerol 3-phosphate + Acyl-CoA (R02241, EC 2.3.1.51). Catalysed by 1-acyl-sn-glycerol-3-phosphate acyltransferase: Dret_1332, Dret_1938.
  (S)-1-Pyrroline-5-carboxylate <=> L-Proline. L-Proline + NAD+ <=> (S)-1-Pyrroline-5-carboxylate + NADH + H+ (R01248, EC 1.5.1.2). Catalysed by pyrroline-5-carboxylate reductase: Dret_2165.
  N-Acetylmuramic acid 6-phosphate <=> N-Acetylmuramate. N-Acetylmuramic acid 6-phosphate + H2O <=> N-Acetylmuramate + Orthophosphate (R11785, EC 3.1.3.105). Catalysed by N-acetyl-D-muramate 6-phosphate phosphatase: Dret_0435.
  O-Phospho-L-serine <=> L-Serine. O-Phospho-L-serine + H2O <=> L-Serine + Orthophosphate (R00582, EC 3.1.3.3). Catalysed by phosphoserine phosphatase: Dret_0264.
  Chorismate <=> Prephenate (R01715, EC 5.4.99.5). Catalysed by chorismate mutase / prephenate dehydratase: Dret_0116.
  Prephenate <=> Phenylpyruvate. Prephenate <=> Phenylpyruvate + H2O + CO2 (R01373, EC 4.2.1.51). Catalysed by chorismate mutase / prephenate dehydratase: Dret_0116.
  Phenylpyruvate <=> L-Phenylalanine. L-Phenylalanine + 2-Oxoglutarate <=> Phenylpyruvate + L-Glutamate (R00694, EC 2.6.1.1, 2.6.1.9). Catalysed by aspartate aminotransferase: Dret_0079; histidinol-phosphate aminotransferase: Dret_2197; aspartate aminotransferase: Dret_2027.
  Succinate semialdehyde <=> Succinate. Succinate semialdehyde + NAD+ + H2O <=> Succinate + NADH + H+ (R00713, EC 1.2.1.16). Catalysed by succinate-semialdehyde dehydrogenase / glutarate-semialdehyde dehydrogenase: Dret_2307.
  Succinate semialdehyde <=> Succinate. Succinate semialdehyde + NADP+ + H2O <=> Succinate + NADPH + H+ (R00714, EC 1.2.1.16, 1.2.1.79). Catalysed by succinate-semialdehyde dehydrogenase / glutarate-semialdehyde dehydrogenase: Dret_2307.
  L-Arogenate <=> L-Phenylalanine. L-Arogenate <=> L-Phenylalanine + H2O + CO2 (R00691, EC 4.2.1.51). Catalysed by chorismate mutase / prephenate dehydratase: Dret_0116.
  Betaine <=> N,N-Dimethylglycine. Betaine + L-Homocysteine <=> N,N-Dimethylglycine + L-Methionine (R02821, EC 2.1.1.5). Catalysed by betaine-homocysteine S-methyltransferase: Dret_2255.
  UDP-glucuronate <=> UDP-D-xylose. UDP-glucuronate <=> UDP-D-xylose + CO2 (R01384, EC 4.1.1.35). Catalysed by UDP-glucuronate decarboxylase: Dret_0369.
  UDP-N-acetyl-alpha-D-glucosamine <=> UDP-N-acetyl-D-mannosamine (R00420, EC 5.1.3.14). Catalysed by UDP-N-acetylglucosamine 2-epimerase (non-hydrolysing): Dret_0395.
  Hexadecanoic acid <=> Palmitoyl-CoA. ATP + Hexadecanoic acid + CoA <=> AMP + Palmitoyl-CoA + Diphosphate (R01280, EC 6.2.1.3). Catalysed by long-chain-fatty-acid---CoA ligase: Dret_0042, Dret_1756.
  D-Ribose 5-phosphate <=> 5-Phospho-alpha-D-ribose 1-diphosphate. ATP + D-Ribose 5-phosphate <=> AMP + 5-Phospho-alpha-D-ribose 1-diphosphate (R01049, EC 2.7.6.1). Catalysed by ribose-phosphate pyrophosphokinase: Dret_0839.
  2-Oxoadipate <=> Glutaryl-CoA. 2-Oxoadipate + CoA + NAD+ <=> Glutaryl-CoA + CO2 + NADH + H+ (R01933, EC 1.2.1.-). Catalysed by dihydrolipoyl dehydrogenase: Dret_1580.
  Malonyl-[acyl-carrier protein] + Hexadecanoyl-[acp] <=> 3-Oxostearoyl-[acp]. Hexadecanoyl-[acp] + Malonyl-[acyl-carrier protein] <=> 3-Oxostearoyl-[acp] + Acyl-carrier protein + CO2 (R07762, EC 2.3.1.179). Catalysed by 3-oxoacyl-[acyl-carrier-protein] synthase II: Dret_1417.
  3-Oxostearoyl-[acp] <=> (3R)-3-Hydroxyoctadecanoyl-[acyl-carrier protein]. 3-Oxostearoyl-[acp] + NADPH + H+ <=> (3R)-3-Hydroxyoctadecanoyl-[acyl-carrier protein] + NADP+ (R07763, EC 1.1.1.100). Catalysed by 3-oxoacyl-[acyl-carrier protein] reductase: Dret_1415.
  (3R)-3-Hydroxyoctadecanoyl-[acyl-carrier protein] <=> (2E)-Octadecenoyl-[acp]. (3R)-3-Hydroxyoctadecanoyl-[acyl-carrier protein] <=> (2E)-Octadecenoyl-[acp] + H2O (R07764, EC 2.3.1.-, 4.2.1.-). Catalysed by 3-hydroxyacyl-[acyl-carrier-protein] dehydratase: Dret_2228.
  (2E)-Octadecenoyl-[acp] <=> Octadecanoyl-[acyl-carrier protein]. (2E)-Octadecenoyl-[acp] + NADH + H+ <=> Octadecanoyl-[acyl-carrier protein] + NAD+ (R07765, EC 1.3.1.9). Catalysed by enoyl-[acyl-carrier protein] reductase I: Dret_1971.
  Octanoic acid <=> [Lipoyl-carrier protein E2]-N6-octanoyl-L-lysine. ATP + Octanoic acid + Lipoyl-carrier protein E2 <=> [Lipoyl-carrier protein E2]-N6-octanoyl-L-lysine + AMP + Diphosphate (R12429, EC 6.3.1.20). Catalysed by lipoate---protein ligase: Dret_0881.
  Retinol <=> Retinal. Retinol + NAD+ <=> Retinal + NADH + H+ (R02124, EC 1.1.1.1). Catalysed by alcohol dehydrogenase: Dret_0202.
  CoA <=> Acyl-carrier protein. CoA + Apo-[acyl-carrier protein] <=> Adenosine 3',5'-bisphosphate + Acyl-carrier protein (R01625, EC 2.7.8.7). Catalysed by holo-[acyl-carrier protein] synthase: Dret_1701.
  Pantetheine 4'-phosphate <=> Dephospho-CoA. Dephospho-CoA + H2O <=> Pantetheine 4'-phosphate + AMP (R03036, EC 3.6.1.9). Catalysed by nucleoside triphosphate diphosphatase: Dret_2195.
  Propanoyl-CoA <=> Propanoyl phosphate. Propanoyl-CoA + Orthophosphate <=> Propanoyl phosphate + CoA (R00921, EC 2.3.1.8). Catalysed by phosphate acetyltransferase: Dret_1035.
  Fumarate <=> L-Aspartate. L-Aspartate <=> Fumarate + Ammonia (R00490, EC 4.3.1.1). Catalysed by aspartate ammonia-lyase: Dret_2167.
  L-Glutamate <=> L-Glutamine. L-Glutamine + H2O <=> L-Glutamate + Ammonia (R00256, EC 3.5.1.2, 6.3.5.5). Catalysed by carbamoyl-phosphate synthase large subunit: Dret_0320; carbamoyl-phosphate synthase small subunit: Dret_1071; phosphoribosylformylglycinamidine synthase subunit PurQ / glutaminase: Dret_1608.
  L-Glutamate <=> D-Glutamate (R00260, EC 5.1.1.3). Catalysed by glutamate racemase: Dret_1451.
  2-Oxoglutarate <=> L-Glutamate. 2 L-Glutamate + NADP+ <=> L-Glutamine + 2-Oxoglutarate + NADPH + H+ (R00114, EC 1.4.1.13). Catalysed by glutamate synthase (NADPH) large chain: Dret_0232, Dret_1376; glutamate synthase (NADPH) small chain: Dret_0313.
  L-Glutamate <=> (S)-1-Pyrroline-5-carboxylate. (S)-1-Pyrroline-5-carboxylate + NAD+ + 2 H2O <=> L-Glutamate + NADH + H+ (R00707, EC 1.2.1.88). Catalysed by RHH-type transcriptional regulator, proline utilization regulon repressor / proline dehydrogenase / delta 1-pyrroline-5-carboxylate dehydrogenase: Dret_1959.
  2-Oxoglutarate <=> L-Glutamate. L-Glutamate + NAD+ + H2O <=> 2-Oxoglutarate + Ammonia + NADH + H+ (R00243, EC 1.4.1.2). Catalysed by glutamate dehydrogenase: Dret_0171.
  (4R)-4-Hydroxy-2-oxoglutarate <=> L-erythro-4-Hydroxyglutamate. L-erythro-4-Hydroxyglutamate + 2-Oxoglutarate <=> (4R)-4-Hydroxy-2-oxoglutarate + L-Glutamate (R05052, EC 2.6.1.1). Catalysed by aspartate aminotransferase: Dret_0079; aspartate aminotransferase: Dret_2027.
  L-erythro-4-Hydroxyglutamate <=> L-1-Pyrroline-3-hydroxy-5-carboxylate. L-1-Pyrroline-3-hydroxy-5-carboxylate + NAD+ + 2 H2O <=> L-erythro-4-Hydroxyglutamate + NADH + H+ (R04444, EC 1.2.1.88). Catalysed by RHH-type transcriptional regulator, proline utilization regulon repressor / proline dehydrogenase / delta 1-pyrroline-5-carboxylate dehydrogenase: Dret_1959.
  L-erythro-4-Hydroxyglutamate <=> L-1-Pyrroline-3-hydroxy-5-carboxylate. L-1-Pyrroline-3-hydroxy-5-carboxylate + NADP+ + 2 H2O <=> L-erythro-4-Hydroxyglutamate + NADPH + H+ (R04445, EC 1.2.1.88). Catalysed by RHH-type transcriptional regulator, proline utilization regulon repressor / proline dehydrogenase / delta 1-pyrroline-5-carboxylate dehydrogenase: Dret_1959.
  L-erythro-4-Hydroxyglutamate <=> L-4-Hydroxyglutamate semialdehyde. L-erythro-4-Hydroxyglutamate + NADH + H+ <=> L-4-Hydroxyglutamate semialdehyde + NAD+ + H2O (R05051, EC 1.2.1.88). Catalysed by RHH-type transcriptional regulator, proline utilization regulon repressor / proline dehydrogenase / delta 1-pyrroline-5-carboxylate dehydrogenase: Dret_1959.
  (4R)-4-Hydroxy-2-oxoglutarate <=> L-erythro-4-Hydroxyglutamate. D-Aspartate + (4R)-4-Hydroxy-2-oxoglutarate <=> Oxaloacetate + L-erythro-4-Hydroxyglutamate (R05053, EC 2.6.1.21). Catalysed by D-alanine transaminase: Dret_1208.
  Glyoxylate <=> Glycolate. Glycolate + Acceptor <=> Glyoxylate + Reduced acceptor (R00476, EC 1.1.99.14). Catalysed by glycolate dehydrogenase FAD-linked subunit: Dret_1038, Dret_2013; glycolate dehydrogenase iron-sulfur subunit: Dret_1037, Dret_2012.
  Ammonia <=> Hydroxylamine. Ammonia + NAD+ + H2O <=> Hydroxylamine + NADH + H+ (R00143, EC 1.7.99.1). Catalysed by hydroxylamine reductase: Dret_2386.
  Acetate <=> Acetyl adenylate. ATP + Acetate <=> Diphosphate + Acetyl adenylate (R00316, EC 6.2.1.1). Catalysed by acetyl-CoA synthetase: Dret_0818, Dret_2132, Dret_2481.
  Acetyl adenylate <=> Acetyl-CoA. Acetyl adenylate + CoA <=> AMP + Acetyl-CoA (R00236, EC 6.2.1.1). Catalysed by acetyl-CoA synthetase: Dret_0818, Dret_2132, Dret_2481.
  (S)-Lactate <=> (R)-Lactate (R01450, EC 5.1.2.1). Catalysed by lactate racemase: Dret_2326.
  Acetyl phosphate <=> Acetate. Acetyl phosphate + H2O <=> Acetate + Orthophosphate (R00317, EC 3.6.1.7). Catalysed by acylphosphatase: Dret_1283.
  L-Cysteate <=> 3-Sulfopyruvate. L-Cysteate + 2-Oxoglutarate <=> 3-Sulfopyruvate + L-Glutamate (R02433, EC 2.6.1.1). Catalysed by aspartate aminotransferase: Dret_0079; aspartate aminotransferase: Dret_2027.
  Pyruvate <=> D-Alanine. D-Alanine + 2-Oxoglutarate <=> Pyruvate + D-Glutamate (R01148, EC 2.6.1.21). Catalysed by D-alanine transaminase: Dret_1208.
  D-Alanine <=> D-Alanyl-D-alanine. ATP + 2 D-Alanine <=> ADP + Orthophosphate + D-Alanyl-D-alanine (R01150, EC 6.3.2.4). Catalysed by D-alanine-D-alanine ligase: Dret_1074.
  Pyruvate <=> D-Alanine. D-Amino acid + Pyruvate <=> 2-Oxo acid + D-Alanine (R01344, EC 2.6.1.21). Catalysed by D-alanine transaminase: Dret_1208.
  Pyruvate <=> Mercaptopyruvate. Mercaptopyruvate + Thioredoxin <=> Hydrogen sulfide + Pyruvate + Thioredoxin disulfide (R03105, EC 2.8.1.2). Catalysed by thiosulfate/3-mercaptopyruvate sulfurtransferase: Dret_1836.
  3-Sulfinylpyruvate <=> 3-Sulfino-L-alanine. 3-Sulfino-L-alanine + 2-Oxoglutarate <=> 3-Sulfinylpyruvate + L-Glutamate (R02619, EC 2.6.1.1). Catalysed by aspartate aminotransferase: Dret_0079; aspartate aminotransferase: Dret_2027.
  L-Cysteine + [Enzyme]-cysteine <=> [Enzyme]-S-sulfanylcysteine. [Enzyme]-cysteine + L-Cysteine <=> [Enzyme]-S-sulfanylcysteine + L-Alanine (R07460, EC 2.8.1.7). Catalysed by cysteine desulfurase: Dret_0100.
  Mercaptopyruvate <=> L-Cysteine. L-Cysteine + 2-Oxoglutarate <=> Mercaptopyruvate + Glutamate (R00896, EC 2.6.1.1). Catalysed by aspartate aminotransferase: Dret_0079; aspartate aminotransferase: Dret_2027.
  Phosphoenolpyruvate <=> Pyruvate. Nucleoside triphosphate + Pyruvate <=> NDP + Phosphoenolpyruvate (R02320, EC 2.7.1.40). Catalysed by pyruvate kinase: Dret_2252.
  Oxaloacetate <=> L-Aspartate. L-Aspartate + H2O + Oxygen <=> Oxaloacetate + Ammonia + Hydrogen peroxide (R00357, EC 1.4.3.16). Catalysed by L-aspartate oxidase: Dret_1373.
  2-Oxoglutarate <=> Succinyl-CoA. 2-Oxoglutarate + CoA + NAD+ <=> Succinyl-CoA + CO2 + NADH + H+ (R08549, EC 1.2.1.105). Catalysed by dihydrolipoyl dehydrogenase: Dret_1580.
  D-Glutamate <=> D-Glutamine. D-Glutamine + H2O <=> D-Glutamate + Ammonia (R01579, EC 3.5.1.2). Catalysed by phosphoribosylformylglycinamidine synthase subunit PurQ / glutaminase: Dret_1608.
  5'-Methylthioadenosine <=> 5'-S-Methyl-5'-thioinosine. 5'-Methylthioadenosine + H2O <=> 5'-S-Methyl-5'-thioinosine + Ammonia (R09660, EC 3.5.4.31). Catalysed by 5-methylthioadenosine/S-adenosylhomocysteine deaminase: Dret_0482.
  (S)-3-Hydroxyisobutyrate <=> (S)-Methylmalonate semialdehyde. (S)-3-Hydroxyisobutyrate + NAD+ <=> (S)-Methylmalonate semialdehyde + NADH + H+ (R05066, EC 1.1.1.31). Catalysed by 3-hydroxyisobutyrate dehydrogenase: Dret_1934.
  D-Phenylalanine <=> Phenylpyruvate. D-Phenylalanine + 2-Oxoglutarate <=> Phenylpyruvate + D-Glutamate (R01582, EC 2.6.1.21). Catalysed by D-alanine transaminase: Dret_1208.
  Itaconate <=> Itaconyl-CoA. ATP + Itaconate + CoA <=> ADP + Orthophosphate + Itaconyl-CoA (R02404, EC 6.2.1.5). Catalysed by succinyl-CoA synthetase alpha subunit: Dret_0545.
  6-Deoxy-5-ketofructose 1-phosphate <=> 2-Amino-3,7-dideoxy-D-threo-hept-6-ulosonic acid. L-Aspartate 4-semialdehyde + 6-Deoxy-5-ketofructose 1-phosphate <=> 2-Amino-3,7-dideoxy-D-threo-hept-6-ulosonic acid + Hydroxypyruvaldehyde phosphate (R08568, EC 2.2.1.10). Catalysed by fructose-bisphosphate aldolase / 2-amino-3,7-dideoxy-D-threo-hept-6-ulosonate synthase: Dret_0114.
  2-Amino-3,7-dideoxy-D-threo-hept-6-ulosonic acid <=> 3-Dehydroquinate. 2-Amino-3,7-dideoxy-D-threo-hept-6-ulosonic acid + H2O + NAD+ <=> 3-Dehydroquinate + Ammonia + NADH + H+ (R08569, EC 1.4.1.24). Catalysed by 3-dehydroquinate synthase II: Dret_0115.
  GTP <=> GMP. GTP + H2O <=> GMP + Diphosphate (R00426, EC 3.6.1.9). Catalysed by nucleoside triphosphate diphosphatase: Dret_2195.
  GTP <=> Guanosine 3'-diphosphate 5'-triphosphate. ATP + GTP <=> AMP + Guanosine 3'-diphosphate 5'-triphosphate (R00429, EC 2.7.6.5). Catalysed by GTP diphosphokinase / guanosine-3',5'-bis(diphosphate) 3'-diphosphatase: Dret_0885.
  Guanosine 3',5'-bis(diphosphate) <=> GDP. Guanosine 3',5'-bis(diphosphate) + H2O <=> GDP + Diphosphate (R00336, EC 3.1.7.2). Catalysed by GTP diphosphokinase / guanosine-3',5'-bis(diphosphate) 3'-diphosphatase: Dret_0885.
  GDP <=> GTP. GTP + Pyruvate <=> GDP + Phosphoenolpyruvate (R00430, EC 2.7.1.40). Catalysed by pyruvate kinase: Dret_2252.
  GTP <=> 3',5'-Cyclic GMP. GTP <=> 3',5'-Cyclic GMP + Diphosphate (R00434, EC 4.6.1.1). Catalysed by adenylate cyclase: Dret_0671; adenylate cyclase, class 2: Dret_1368.
  Guanine <=> GMP. GMP + Diphosphate <=> Guanine + 5-Phospho-alpha-D-ribose 1-diphosphate (R01229, EC 2.4.2.22, 2.4.2.8). Catalysed by hypoxanthine phosphoribosyltransferase: Dret_0862; xanthine phosphoribosyltransferase: Dret_0213.
  Xanthine <=> Xanthosine 5'-phosphate. Xanthosine 5'-phosphate + Diphosphate <=> Xanthine + 5-Phospho-alpha-D-ribose 1-diphosphate (R02142, EC 2.4.2.22, 2.4.2.8). Catalysed by hypoxanthine phosphoribosyltransferase: Dret_0862; xanthine phosphoribosyltransferase: Dret_0213.
  Xanthosine 5'-phosphate <=> Xanthosine. Xanthosine 5'-phosphate + H2O <=> Xanthosine + Orthophosphate (R02719, EC 3.1.3.5). Catalysed by 5'/3'-nucleotidase: Dret_1399.
  Xanthosine <=> Xanthine. Xanthosine + Orthophosphate <=> Xanthine + alpha-D-Ribose 1-phosphate (R02297, EC 2.4.2.1). Catalysed by purine-nucleoside phosphorylase: Dret_1119.
  dGTP <=> dGMP. dGTP + H2O <=> dGMP + Diphosphate (R01855, EC 3.6.1.-). Catalysed by XTP/dITP diphosphohydrolase: Dret_0144.
  Deoxyguanosine <=> dGMP. dGMP + H2O <=> Deoxyguanosine + Orthophosphate (R01968, EC 3.1.3.5). Catalysed by 5'/3'-nucleotidase: Dret_1399.
  Deoxyguanosine <=> Guanine. Deoxyguanosine + Orthophosphate <=> Guanine + 2-Deoxy-D-ribose 1-phosphate (R01969, EC 2.4.2.1). Catalysed by purine-nucleoside phosphorylase: Dret_1119.
  GTP <=> dGTP. GTP + Formate <=> dGTP + CO2 + H2O (R11633, EC 1.1.98.6). Catalysed by ribonucleoside-triphosphate reductase (formate): Dret_0068.
  Tetrahydrofolate <=> 10-Formyltetrahydrofolate. 10-Formyltetrahydrofolate + H2O <=> Formate + Tetrahydrofolate (R00944, EC 3.5.1.10). Catalysed by formyltetrahydrofolate deformylase: Dret_0523.
  Folinic acid <=> 5,10-Methenyltetrahydrofolate. ATP + Folinic acid + H+ <=> ADP + Orthophosphate + 5,10-Methenyltetrahydrofolate (R02301, EC 6.3.3.2). Catalysed by 5-formyltetrahydrofolate cyclo-ligase: Dret_1062.
  Tetrahydrofolate <=> 10-Formyltetrahydrofolate. L-Methionyl-tRNA + 10-Formyltetrahydrofolate <=> Tetrahydrofolate + N-Formylmethionyl-tRNA (R03940, EC 2.1.2.9). Catalysed by methionyl-tRNA formyltransferase: Dret_0016, Dret_0615.
  Tetrahydrofolate <=> 5,10-Methenyltetrahydrofolate. 5'-Phosphoribosylglycinamide + 5,10-Methenyltetrahydrofolate + H2O <=> 5'-Phosphoribosyl-N-formylglycinamide + Tetrahydrofolate (R04326, EC 2.1.2.2). Catalysed by phosphoribosylglycinamide formyltransferase 1: Dret_0253.
  Hydrogen sulfide <=> Thiosulfate. Thiosulfate + Menaquinol <=> Sulfite + Hydrogen sulfide + Menaquinone (R10149, EC 1.8.5.5). Catalysed by thiosulfate reductase / polysulfide reductase chain A: Dret_0895.
  Thiosulfate <=> Sulfite. Thiosulfate + Cyanide ion <=> Sulfite + Thiocyanate (R01931, EC 2.8.1.1). Catalysed by thiosulfate/3-mercaptopyruvate sulfurtransferase: Dret_1836.
  Adenylyl sulfate <=> P1,P4-Bis(5'-adenosyl)tetraphosphate. Adenylyl sulfate + ATP <=> Sulfate + P1,P4-Bis(5'-adenosyl)tetraphosphate (R01618, EC 2.7.7.53). Catalysed by ATP adenylyltransferase: Dret_1342.
  Adenosine <=> Adenine. Adenosine + Orthophosphate <=> Adenine + alpha-D-Ribose 1-phosphate (R01561, EC 2.4.2.1). Catalysed by purine-nucleoside phosphorylase: Dret_1119; purine-nucleoside/S-methyl-5'-thioadenosine phosphorylase / adenosine deaminase: Dret_1061.
  P1,P4-Bis(5'-adenosyl)tetraphosphate <=> ADP. ADP + ATP <=> Orthophosphate + P1,P4-Bis(5'-adenosyl)tetraphosphate (R00126, EC 2.7.7.53). Catalysed by ATP adenylyltransferase: Dret_1342.
  ATP <=> AMP. ATP + H2O <=> AMP + Diphosphate (R00087, EC 3.6.1.9). Catalysed by nucleoside triphosphate diphosphatase: Dret_2195.
  ATP <=> 3',5'-Cyclic AMP. ATP <=> 3',5'-Cyclic AMP + Diphosphate (R00089, EC 4.6.1.1). Catalysed by adenylate cyclase: Dret_0671; adenylate cyclase, class 2: Dret_1368.
  dATP <=> dADP. dATP + Pyruvate <=> dADP + Phosphoenolpyruvate (R01138, EC 2.7.1.40). Catalysed by pyruvate kinase: Dret_2252.
  dADP <=> dAMP. ATP + dAMP <=> ADP + dADP (R01547, EC 2.7.4.3). Catalysed by adenylate kinase: Dret_1683.
  dAMP <=> Deoxyadenosine. dAMP + H2O <=> Deoxyadenosine + Orthophosphate (R02088, EC 3.1.3.5). Catalysed by 5'/3'-nucleotidase: Dret_1399.
  Deoxyadenosine <=> Adenine. Deoxyadenosine + Orthophosphate <=> Adenine + 2-Deoxy-D-ribose 1-phosphate (R02557, EC 2.4.2.1). Catalysed by purine-nucleoside phosphorylase: Dret_1119.
  ATP <=> dATP. ATP + Formate <=> dATP + CO2 + H2O (R11634, EC 1.1.98.6). Catalysed by ribonucleoside-triphosphate reductase (formate): Dret_0068.
  Hypoxanthine <=> Deoxyinosine. Deoxyinosine + Orthophosphate <=> Hypoxanthine + 2-Deoxy-D-ribose 1-phosphate (R02748, EC 2.4.2.1). Catalysed by purine-nucleoside phosphorylase: Dret_1119.
  IMP <=> Hypoxanthine. IMP + Diphosphate <=> Hypoxanthine + 5-Phospho-alpha-D-ribose 1-diphosphate (R01132, EC 2.4.2.8). Catalysed by hypoxanthine phosphoribosyltransferase: Dret_0862.
  Dimethylallyl diphosphate <=> tRNA containing 6-isopentenyladenosine. Dimethylallyl diphosphate + tRNA adenine <=> Diphosphate + tRNA containing 6-isopentenyladenosine (R01122, EC 2.5.1.75). Catalysed by tRNA dimethylallyltransferase: Dret_1674.
  D-Fructose 1-phosphate <=> Glycerone phosphate. D-Fructose 1-phosphate <=> Glycerone phosphate + D-Glyceraldehyde (R02568, EC 4.1.2.13). Catalysed by fructose-bisphosphate aldolase, class II: Dret_1398, Dret_2309; fructose-bisphosphate aldolase, class I: Dret_2454; fructose-bisphosphate aldolase / 2-amino-3,7-dideoxy-D-threo-hept-6-ulosonate synthase: Dret_0114.
  D-Mannose <=> D-Mannose 6-phosphate. Protein N(pi)-phospho-L-histidine + D-Mannose <=> Protein histidine + D-Mannose 6-phosphate (R02630, EC 2.7.1.191). Catalysed by mannose PTS system EIIA component: Dret_1597; mannose PTS system EIIC component: Dret_1595.
  beta-D-Glucose <=> beta-D-Glucose 6-phosphate. ATP + beta-D-Glucose <=> ADP + beta-D-Glucose 6-phosphate (R01600, EC 2.7.1.2). Catalysed by glucokinase: Dret_0813.
  CTP <=> CMP. CTP + H2O <=> CMP + Diphosphate (R00515, EC 3.6.1.9, 3.6.1.-). Catalysed by nucleoside triphosphate diphosphatase: Dret_2195; nucleoside triphosphate pyrophosphatase: Dret_1581.
  CMP <=> Cytidine. CMP + H2O <=> Cytidine + Orthophosphate (R00511, EC 3.1.3.5). Catalysed by 5'/3'-nucleotidase: Dret_1399.
  CDP <=> CMP. ATP + CMP <=> ADP + CDP (R00512, EC 2.7.4.25). Catalysed by CMP/dCMP kinase: Dret_2196.
  dUDP <=> dUMP. ATP + dUMP <=> ADP + dUDP (R02098, EC 2.7.4.9). Catalysed by dTMP kinase: Dret_1405.
  dUMP <=> dCMP. dCMP + H2O <=> dUMP + Ammonia (R01663, EC 3.5.4.12). Catalysed by dCMP deaminase: Dret_1419.
  dUTP <=> UTP. UTP + Formate <=> dUTP + CO2 + H2O (R11635, EC 1.1.98.6). Catalysed by ribonucleoside-triphosphate reductase (formate): Dret_0068.
  CTP <=> dCTP. CTP + Formate <=> dCTP + CO2 + H2O (R11636, EC 1.1.98.6). Catalysed by ribonucleoside-triphosphate reductase (formate): Dret_0068.
  L-Lysine <=> (3S)-3,6-Diaminohexanoate (R00461, EC 5.4.3.2). Catalysed by lysine 2,3-aminomutase: Dret_0696.
  5-Aminopentanoate <=> D-Proline (R02825, EC 1.21.4.1). Catalysed by D-proline reductase (dithiol) PrdB: Dret_0950.
  D-Lysine <=> 6-Amino-2-oxohexanoate. D-Lysine + 2-Oxo acid <=> 6-Amino-2-oxohexanoate + D-Amino acid (R02851, EC 2.6.1.21). Catalysed by D-alanine transaminase: Dret_1208.
  D-Serine <=> Pyruvate. D-Serine <=> Pyruvate + Ammonia (R00221, EC 4.3.1.18). Catalysed by D-serine dehydratase: Dret_1151.
  L-Serine <=> Dehydroalanine. L-Serine <=> Dehydroalanine + H2O (R00590, EC 4.3.1.17). Catalysed by L-serine dehydratase: Dret_2251.
  L-Serine <=> 5,10-Methylenetetrahydromethanopterin. L-Serine + 5,6,7,8-Tetrahydromethanopterin <=> 5,10-Methylenetetrahydromethanopterin + Glycine + H2O (R09099, EC 2.1.2.1). Catalysed by glycine hydroxymethyltransferase: Dret_1418.
  Chitobiose <=> N-Acetyl-D-glucosamine. Chitobiose + H2O <=> 2 N-Acetyl-D-glucosamine (R00022, EC 3.2.1.52). Catalysed by beta-N-acetylhexosaminidase: Dret_0163.
  Hydroxyproline <=> L-1-Pyrroline-3-hydroxy-5-carboxylate. Hydroxyproline + NAD+ <=> L-1-Pyrroline-3-hydroxy-5-carboxylate + NADH + H+ (R03291, EC 1.5.1.2). Catalysed by pyrroline-5-carboxylate reductase: Dret_2165.
  Hydroxyproline <=> L-1-Pyrroline-3-hydroxy-5-carboxylate. Hydroxyproline + NADP+ <=> L-1-Pyrroline-3-hydroxy-5-carboxylate + NADPH + H+ (R03293, EC 1.5.1.2). Catalysed by pyrroline-5-carboxylate reductase: Dret_2165.
  alpha-D-Ribose 1-phosphate <=> D-Ribose 5-phosphate (R01057, EC 5.4.2.2). Catalysed by phosphoglucomutase: Dret_1330; phosphomannomutase / phosphoglucomutase: Dret_0485.
  UMP <=> UTP. UTP + H2O <=> UMP + Diphosphate (R00662, EC 3.6.1.9, 3.6.1.-). Catalysed by nucleoside triphosphate diphosphatase: Dret_2195; nucleoside triphosphate pyrophosphatase: Dret_1581.

The pathway described above: Metabolic pathways - Desulfohalobium retbaense
KEGG pathway drt01100
